heme b biosynthesis II (oxygen-independent) in an organism or community that the file does not name
Subsystem of output_orthofinder_from_HS (PaulineGHG/aucomana), a genome-scale metabolic model of an organism or community that the file does not name. It holds 3 reactions and 4 genes.

- protoheme + 2 H+ ⇌ protoporphyrin IX + Fe2+ in the cytosol. ferrochelatase, encoded by LF82_0982.
- uroporphyrinogen-III + 4 H+ → coproporphyrinogen III + 4 CO2 in the cytosol. uroporphyrinogen decarboxylase, encoded by LF82_0979.
- 2 S-adenosyl-L-methionine + coproporphyrinogen III → protoporphyrinogen IX + 2 CO2 + 2 L-methionine + 2 5'-deoxyadenosine in the cytosol. putative oxygen-independent coproporphyrinogen III oxidase, encoded by (LF82_0984) or (LF82_3195).